One subsystem of KBase model GCF_000279145.1, a genome-scale metabolic model of Melioribacter roseus P3M-2: 11 reactions and 2 genes.
The model file names no subsystems; reactions are grouped by the subsystem or pathway that their identifiers have in BiGG, VMH, KEGG or MetaCyc, so a group may be only a fragment of its pathway.

1. Hexanoyl-CoA:acetyl-CoA C-acyltransferase, EC 2.3.1.16
   Acetyl-CoA + Hexanoyl-CoA <-> CoA + 3-Oxooctanoyl-CoA  (cytosol)
   Genes: MROS_RS11360

2. (S)-Hydroxydecanoyl-CoA hydro-lyase, EC 4.2.1.17, 4.2.1.74
   (S)-Hydroxydecanoyl-CoA <-> H2O + (2E)-Decenoyl-CoA  (cytosol)
   Genes: MROS_RS09345

3. (S)-3-Hydroxydodecanoyl-CoA hydro-lyase, EC 4.2.1.17, 4.2.1.74
   (S)-3-Hydroxydodecanoyl-CoA <-> H2O + (2E)-Dodecenoyl-CoA  (cytosol)
   Genes: MROS_RS09345

4. (S)-3-Hydroxyhexadecanoyl-CoA hydro-lyase, EC 4.2.1.17, 4.2.1.74
   (S)-3-Hydroxyhexadecanoyl-CoA <-> H2O + (2E)-Hexadecenoyl-CoA  (cytosol)
   Genes: MROS_RS09345

5. Octanoyl-CoA:acetyl-CoA C-acyltransferase, EC 2.3.1.16
   Acetyl-CoA + Octanoyl-CoA <-> CoA + 3-Oxodecanoyl-CoA  (cytosol)
   Genes: MROS_RS11360

6. myristoyl-CoA:acetylCoA C-myristoyltransferase, EC 2.3.1.155, 2.3.1.16
   Acetyl-CoA + Myristoyl-CoA <-> CoA + 3-Oxopalmitoyl-CoA  (cytosol)
   Genes: MROS_RS11360

7. (S)-Hydroxyoctanoyl-CoA hydro-lyase, EC 4.2.1.17, 4.2.1.74
   (S)-Hydroxyoctanoyl-CoA <-> H2O + (2E)-Octenoyl-CoA  (cytosol)
   Genes: MROS_RS09345

8. Decanoyl-CoA:acetyl-CoA C-acyltransferase, EC 2.3.1.16
   Acetyl-CoA + Decanoyl-CoA <-> CoA + 3-Oxododecanoyl-CoA  (cytosol)
   Genes: MROS_RS11360

9. butanoyl-CoA:acetyl-CoA C-butanoyltransferase, EC 2.3.1.16, 2.3.1.9
   Acetyl-CoA + Butyryl-CoA <-> CoA + 3-Oxohexanoyl-CoA  (cytosol)
   Genes: MROS_RS11360 or MROS_RS11360

10. (S)-3-Hydroxytetradecanoyl-CoA hydro-lyase, EC 4.2.1.17, 4.2.1.74
   (S)-3-Hydroxytetradecanoyl-CoA <-> H2O + (2E)-Tetradecenoyl-CoA  (cytosol)
   Genes: MROS_RS09345

11. Lauroyl-CoA:acetyl-CoA C-acyltransferase, EC 2.3.1.16
   Acetyl-CoA + Lauroyl-CoA <-> CoA + 3-Oxotetradecanoyl-CoA  (cytosol)
   Genes: MROS_RS11360

Subsystem: Fatty acid elongation